Selenocompound metabolism in Faecalibacterium prausnitzii L2-6
Subsystem of Path2Models BMID000000142573, a genome-scale metabolic model of Faecalibacterium prausnitzii L2-6. It holds 6 reactions and 5 genes.
The model assigns no subsystems; reactions are grouped by the KEGG pathway of their KEGG reaction, so a group may be only a fragment of its pathway. Arrows are two-way because the pipeline did not curate directions.

- 2 H(+) + 3 H2O + 3 NADP(+) + hydrogen selenide <=> 5 H(+) + selenous acid + 3 NADPH in the intracellular. Hydrogen selenide:NADP+ oxidoreductase (EC 1.8.1.2, 1.8.1.9), encoded by FP2_23580 or FP2_32410.
- H2O + ATP + hydrogen selenide <=> H(+) + selenophosphate + AMP + phosphate in the intracellular. ATP:selenide, water phosphotransferase (EC 2.7.9.3), encoded by FP2_07000.
- diphosphate(3-) + AMP + Sem-tRNA(Met) <=> L-selenomethionine + ATP + tRNA(Met) in the intracellular. Selenomethionine:tRNAMet ligase (AMP-forming) (EC 6.1.1.10), encoded by FP2_30780.
- H(+) + L-alanine zwitterion + an oxidized electron acceptor + hydrogen selenide <=> AH2 + L-selenocysteine zwitterion in the intracellular. L-selenocysteine selenide-lyase (L-alanine-forming) (EC 4.4.1.16), encoded by FP2_04000.
- H2O + Se-methyl-L-selenocysteine zwitterion <=> NH4(+) + pyruvate + methylselenol in the intracellular. Se-methyl-L-selenocysteine methaneselenol-lyase (deaminating; pyruvate-forming) (EC 4.4.1.16), encoded by FP2_04000.
- 2 H2O + 2 NADP(+) + methylselenol <=> 2 H(+) + Methylselenic acid + 2 NADPH in the intracellular. methaneselenol:NADP+ oxidoreductase (EC 1.8.1.9), encoded by FP2_23580 or FP2_32410.

Genes: FP2_23580, FP2_32410, FP2_07000, FP2_30780, FP2_04000